# Metabolic pathways - Uncinocarpus reesii (part 2 of 9)
KEGG pathway ure01100
Organism: Uncinocarpus reesii (Eukaryotes > Fungi > Ascomycetes > Eurotiomycetes)
Projected from a reference pathway through KEGG orthologs, so not all of it need apply to this organism.

## Gluconeogenesis, oxaloacetate => fructose-6P (module M00003, complete in this genome)
8) D-Fructose 1,6-bisphosphate <=> D-Fructose 6-phosphate. D-Fructose 1,6-bisphosphate + H2O <=> D-Fructose 6-phosphate + Orthophosphate (R00762, EC 3.1.3.11). Catalysed by fructose-1,6-bisphosphatase I: UREG_05283.

## Methionine biosynthesis, aspartate => homoserine => methionine (module M00017, complete in this genome)
1) L-Aspartate <=> 4-Phospho-L-aspartate. ATP + L-Aspartate <=> ADP + 4-Phospho-L-aspartate (R00480, EC 2.7.2.4). Catalysed by aspartate kinase: UREG_04035.
2) 4-Phospho-L-aspartate <=> L-Aspartate 4-semialdehyde. L-Aspartate 4-semialdehyde + Orthophosphate + NADP+ <=> 4-Phospho-L-aspartate + NADPH + H+ (R02291, EC 1.2.1.11). Catalysed by aspartate-semialdehyde dehydrogenase: UREG_04276.
3) L-Aspartate 4-semialdehyde <=> L-Homoserine. L-Homoserine + NAD+ <=> L-Aspartate 4-semialdehyde + NADH + H+ (R01773, EC 1.1.1.3). Catalysed by homoserine dehydrogenase: UREG_07422. Alternatively: L-Homoserine + NADP+ <=> L-Aspartate 4-semialdehyde + NADPH + H+ (R01775, EC 1.1.1.3). Catalysed by homoserine dehydrogenase: UREG_07422.
4) L-Homoserine <=> O-Succinyl-L-homoserine. Succinyl-CoA + L-Homoserine <=> CoA + O-Succinyl-L-homoserine (R01777, EC 2.3.1.46). Catalysed by homoserine O-acetyltransferase/O-succinyltransferase: UREG_04306.
5) O-Succinyl-L-homoserine <=> L-Cystathionine. O-Succinyl-L-homoserine + L-Cysteine <=> L-Cystathionine + Succinate (R03260, EC 2.5.1.48). Catalysed by cystathionine gamma-synthase: UREG_02299, UREG_06985.
6) From the product of step 3: L-Homoserine <=> O-Phospho-L-homoserine. Reaction R01771. No gene is listed for this step.
7) O-Phospho-L-homoserine <=> L-Cystathionine. Reaction R13363. No gene is listed for this step.
8) L-Cystathionine <=> L-Homocysteine. L-Cystathionine + H2O <=> L-Homocysteine + Ammonia + Pyruvate (R01286, EC 4.4.1.13). Catalysed by cysteine-S-conjugate beta-lyase: UREG_02666.
9) L-Homocysteine <=> L-Methionine. 5-Methyltetrahydropteroyltri-L-glutamate + L-Homocysteine <=> Tetrahydropteroyltri-L-glutamate + L-Methionine (R04405, EC 2.1.1.14). Catalysed by 5-methyltetrahydropteroyltriglutamate--homocysteine methyltransferase: UREG_01910.

## Heme biosynthesis, animals and fungi, glycine => heme (module M00868, complete in this genome)
1) Glycine <=> 5-Aminolevulinate. Succinyl-CoA + Glycine <=> 5-Aminolevulinate + CoA + CO2 (R00830, EC 2.3.1.37). Catalysed by 5-aminolevulinate synthase: UREG_04321.
2) 5-Aminolevulinate <=> Porphobilinogen. 2 5-Aminolevulinate <=> Porphobilinogen + 2 H2O (R00036, EC 4.2.1.24). Catalysed by porphobilinogen synthase: UREG_05690.
3) Porphobilinogen <=> Hydroxymethylbilane. 4 Porphobilinogen + H2O <=> Hydroxymethylbilane + 4 Ammonia (R00084, EC 2.5.1.61). Catalysed by hydroxymethylbilane synthase: UREG_05228.
4) Hydroxymethylbilane <=> Uroporphyrinogen III. Hydroxymethylbilane <=> Uroporphyrinogen III + H2O (R03165, EC 4.2.1.75). Catalysed by uroporphyrinogen-III synthase: UREG_05429.
5) Uroporphyrinogen III <=> Coproporphyrinogen III. Uroporphyrinogen III <=> Coproporphyrinogen III + 4 CO2 (R03197, EC 4.1.1.37). Catalysed by uroporphyrinogen decarboxylase: UREG_06663.
6) Coproporphyrinogen III <=> Protoporphyrinogen IX. Coproporphyrinogen III + Oxygen <=> Protoporphyrinogen IX + 2 CO2 + 2 H2O (R03220, EC 1.3.3.3). Catalysed by coproporphyrinogen III oxidase: UREG_03208.
7) Protoporphyrinogen IX <=> Protoporphyrin. Protoporphyrinogen IX + 3 Oxygen <=> Protoporphyrin + 3 Hydrogen peroxide (R03222, EC 1.3.3.4). Catalysed by protoporphyrinogen/coproporphyrinogen III oxidase: UREG_01049.
8) Protoporphyrin <=> Heme. Protoporphyrin + Fe2+ <=> Heme + 2 H+ (R00310, EC 4.98.1.1). Catalysed by protoporphyrin/coproporphyrin ferrochelatase: UREG_04243.

## Shikimate pathway, phosphoenolpyruvate + erythrose-4P => chorismate (module M00022, complete in this genome)
1) Phosphoenolpyruvate + D-Erythrose 4-phosphate <=> 2-Dehydro-3-deoxy-D-arabino-heptonate 7-phosphate. Phosphoenolpyruvate + D-Erythrose 4-phosphate + H2O <=> 2-Dehydro-3-deoxy-D-arabino-heptonate 7-phosphate + Orthophosphate (R01826, EC 2.5.1.54). Catalysed by 3-deoxy-7-phosphoheptulonate synthase: UREG_00278, UREG_01630, UREG_02482, UREG_06032.
2) 2-Dehydro-3-deoxy-D-arabino-heptonate 7-phosphate <=> 3-Dehydroquinate. 2-Dehydro-3-deoxy-D-arabino-heptonate 7-phosphate <=> 3-Dehydroquinate + Orthophosphate (R03083, EC 4.2.3.4). Catalysed by pentafunctional AROM polypeptide: UREG_07217.
3) 3-Dehydroquinate <=> 3-Dehydroshikimate. 3-Dehydroquinate <=> 3-Dehydroshikimate + H2O (R03084, EC 4.2.1.10). Catalysed by pentafunctional AROM polypeptide: UREG_07217.
4) 3-Dehydroshikimate <=> Shikimate. Shikimate + NADP+ <=> 3-Dehydroshikimate + NADPH + H+ (R02413, EC 1.1.1.25). Catalysed by pentafunctional AROM polypeptide: UREG_07217.
5) Shikimate <=> Shikimate 3-phosphate. ATP + Shikimate <=> ADP + Shikimate 3-phosphate (R02412, EC 2.7.1.71). Catalysed by pentafunctional AROM polypeptide: UREG_07217.
6) Shikimate 3-phosphate <=> 5-O-(1-Carboxyvinyl)-3-phosphoshikimate. Phosphoenolpyruvate + Shikimate 3-phosphate <=> Orthophosphate + 5-O-(1-Carboxyvinyl)-3-phosphoshikimate (R03460, EC 2.5.1.19). Catalysed by pentafunctional AROM polypeptide: UREG_07217.
7) 5-O-(1-Carboxyvinyl)-3-phosphoshikimate <=> Chorismate. 5-O-(1-Carboxyvinyl)-3-phosphoshikimate <=> Chorismate + Orthophosphate (R01714, EC 4.2.3.5). Catalysed by chorismate synthase: UREG_01934.

## Ubiquinone biosynthesis, eukaryotes, 4-hydroxybenzoate + polyprenyl-PP => ubiquinone (module M00128, complete in this genome)
1) 4-Hydroxybenzoate + all-trans-Polyprenyl diphosphate <=> 4-Hydroxy-3-polyprenylbenzoate. all-trans-Polyprenyl diphosphate + 4-Hydroxybenzoate <=> 4-Hydroxy-3-polyprenylbenzoate + Diphosphate (R05000, EC 2.5.1.39). Catalysed by 4-hydroxybenzoate polyprenyltransferase: UREG_05656.
2) 4-Hydroxy-3-polyprenylbenzoate <=> 3,4-Dihydroxy-5-polyprenylbenzoate. 4-Hydroxy-3-polyprenylbenzoate + 2 Reduced [2Fe-2S] ferredoxin + Oxygen + 2 H+ <=> 3,4-Dihydroxy-5-polyprenylbenzoate + 2 Oxidized [2Fe-2S] ferredoxin + H2O (R08770, EC 1.14.15.45). Catalysed by 4-hydroxy-3-polyprenylbenzoate 5-hydroxylase / 2-methoxy-6-polyprenylphenol 4-hydroxylase: UREG_00625.
3) 3,4-Dihydroxy-5-polyprenylbenzoate <=> 3-Methoxy-4-hydroxy-5-polyprenylbenzoate. 3,4-Dihydroxy-5-polyprenylbenzoate + S-Adenosyl-L-methionine <=> 3-Methoxy-4-hydroxy-5-polyprenylbenzoate + S-Adenosyl-L-homocysteine (R08771, EC 2.1.1.114). Catalysed by polyprenyldihydroxybenzoate methyltransferase / 3-demethylubiquinol 3-O-methyltransferase: UREG_00594.
4) 3-Methoxy-4-hydroxy-5-polyprenylbenzoate <=> 2-Polyprenyl-6-methoxyphenol. 3-Methoxy-4-hydroxy-5-polyprenylbenzoate <=> 2-Polyprenyl-6-methoxyphenol + CO2 (R08772, EC 4.1.1.130). Catalysed by 4-hydroxy-3-methoxy-5-polyprenylbenzoate decarboxylase: UREG_00480.
5) 2-Polyprenyl-6-methoxyphenol <=> 2-Methoxy-6-all-trans-polyprenyl-1,4-benzoquinol. 2-Polyprenyl-6-methoxyphenol + 2 Reduced [2Fe-2S] ferredoxin + Oxygen + 2 H+ <=> 2-Methoxy-6-all-trans-polyprenyl-1,4-benzoquinol + 2 Oxidized [2Fe-2S] ferredoxin + H2O (R13426, EC 1.14.15.46). Catalysed by 4-hydroxy-3-polyprenylbenzoate 5-hydroxylase / 2-methoxy-6-polyprenylphenol 4-hydroxylase: UREG_00625.
6) 2-Methoxy-6-all-trans-polyprenyl-1,4-benzoquinol <=> 5-Methoxy-2-methyl-3-(all-trans-polyprenyl)benzene-1,4-diol. S-Adenosyl-L-methionine + 2-Methoxy-6-all-trans-polyprenyl-1,4-benzoquinol <=> S-Adenosyl-L-homocysteine + 5-Methoxy-2-methyl-3-(all-trans-polyprenyl)benzene-1,4-diol (R09737, EC 2.1.1.201). Catalysed by 2-methoxy-6-polyprenyl-1,4-benzoquinol methylase: UREG_01279.
7) 5-Methoxy-2-methyl-3-(all-trans-polyprenyl)benzene-1,4-diol => 2-Polyprenyl-3-methyl-6-methoxy-1,4-benzoquinone. Reaction R13456. No gene is listed for this step.
8) 2-Polyprenyl-3-methyl-6-methoxy-1,4-benzoquinone <=> 2-Polyprenyl-3-methyl-5-hydroxy-6-methoxy-1,4-benzoquinone. 2-Polyprenyl-3-methyl-6-methoxy-1,4-benzoquinone + NADH + Oxygen <=> 2-Polyprenyl-3-methyl-5-hydroxy-6-methoxy-1,4-benzoquinone + NAD+ + H2O (R13408, EC 1.14.13.253). Catalysed by 3-demethoxyubiquinone 3-hydroxylase (NADH): UREG_06138.
9) 2-Polyprenyl-3-methyl-5-hydroxy-6-methoxy-1,4-benzoquinone <=> Ubiquinone. 2-Polyprenyl-3-methyl-5-hydroxy-6-methoxy-1,4-benzoquinone + S-Adenosyl-L-methionine <=> Ubiquinone + S-Adenosyl-L-homocysteine (R08781, EC 2.1.1.64). Catalysed by polyprenyldihydroxybenzoate methyltransferase / 3-demethylubiquinol 3-O-methyltransferase: UREG_00594.

## C5 isoprenoid biosynthesis, mevalonate pathway (module M00095, complete in this genome)
1) Acetyl-CoA <=> Acetoacetyl-CoA. 2 Acetyl-CoA <=> CoA + Acetoacetyl-CoA (R00238, EC 2.3.1.16, 2.3.1.9). Catalysed by acetyl-CoA C-acetyltransferase: UREG_01473, UREG_02971; acetyl-CoA acyltransferase 1: UREG_01628, UREG_03622, UREG_05293.
2) Acetoacetyl-CoA + Acetyl-CoA <=> (S)-3-Hydroxy-3-methylglutaryl-CoA. (S)-3-Hydroxy-3-methylglutaryl-CoA + CoA <=> Acetyl-CoA + H2O + Acetoacetyl-CoA (R01978, EC 2.3.3.10). Catalysed by hydroxymethylglutaryl-CoA synthase: UREG_07400.
3) (S)-3-Hydroxy-3-methylglutaryl-CoA <=> (R)-Mevalonate. (R)-Mevalonate + CoA + 2 NADP+ <=> (S)-3-Hydroxy-3-methylglutaryl-CoA + 2 NADPH + 2 H+ (R02082, EC 1.1.1.34). Catalysed by hydroxymethylglutaryl-CoA reductase (NADPH): UREG_01707.
4) (R)-Mevalonate <=> (R)-5-Phosphomevalonate. ATP + (R)-Mevalonate <=> ADP + (R)-5-Phosphomevalonate (R02245, EC 2.7.1.36). Catalysed by mevalonate kinase: UREG_04741.
5) (R)-5-Phosphomevalonate <=> (R)-5-Diphosphomevalonate. ATP + (R)-5-Phosphomevalonate <=> ADP + (R)-5-Diphosphomevalonate (R03245, EC 2.7.4.2). Catalysed by phosphomevalonate kinase: UREG_00705.
6) (R)-5-Diphosphomevalonate <=> Isopentenyl diphosphate. ATP + (R)-5-Diphosphomevalonate <=> ADP + Orthophosphate + Isopentenyl diphosphate + CO2 (R01121, EC 4.1.1.33). Catalysed by diphosphomevalonate decarboxylase: UREG_05590.
7) Isopentenyl diphosphate <=> Dimethylallyl diphosphate (R01123, EC 5.3.3.2). Catalysed by isopentenyl-diphosphate Delta-isomerase: UREG_00325.

## Tryptophan biosynthesis, chorismate => tryptophan (module M00023, complete in this genome)
1) Chorismate <=> Anthranilate. Chorismate + Ammonia <=> Anthranilate + Pyruvate + H2O (R00985, EC 4.1.3.27). Catalysed by anthranilate synthase component I: UREG_05408; anthranilate synthase / indole-3-glycerol phosphate synthase / phosphoribosylanthranilate isomerase: UREG_03650. Alternatively: Chorismate + L-Glutamine <=> Anthranilate + Pyruvate + L-Glutamate (R00986, EC 4.1.3.27). Catalysed by anthranilate synthase component I: UREG_05408; anthranilate synthase / indole-3-glycerol phosphate synthase / phosphoribosylanthranilate isomerase: UREG_03650.
2) Anthranilate <=> N-(5-Phospho-D-ribosyl)anthranilate. N-(5-Phospho-D-ribosyl)anthranilate + Diphosphate <=> Anthranilate + 5-Phospho-alpha-D-ribose 1-diphosphate (R01073, EC 2.4.2.18). Catalysed by anthranilate phosphoribosyltransferase: UREG_05351.
3) N-(5-Phospho-D-ribosyl)anthranilate <=> 1-(2-Carboxyphenylamino)-1-deoxy-D-ribulose 5-phosphate (R03509, EC 5.3.1.24). Catalysed by anthranilate synthase / indole-3-glycerol phosphate synthase / phosphoribosylanthranilate isomerase: UREG_03650.
4) 1-(2-Carboxyphenylamino)-1-deoxy-D-ribulose 5-phosphate <=> Indoleglycerol phosphate. 1-(2-Carboxyphenylamino)-1-deoxy-D-ribulose 5-phosphate <=> Indoleglycerol phosphate + CO2 + H2O (R03508, EC 4.1.1.48). Catalysed by anthranilate synthase / indole-3-glycerol phosphate synthase / phosphoribosylanthranilate isomerase: UREG_03650.
5) Indoleglycerol phosphate <=> L-Tryptophan. L-Serine + Indoleglycerol phosphate <=> L-Tryptophan + D-Glyceraldehyde 3-phosphate + H2O (R02722, EC 4.2.1.20). Catalysed by tryptophan synthase: UREG_06483.

## Ornithine biosynthesis, glutamate => ornithine (module M00028, complete in this genome)
1) L-Glutamate <=> N-Acetyl-L-glutamate. Acetyl-CoA + L-Glutamate <=> CoA + N-Acetyl-L-glutamate (R00259, EC 2.3.1.1). Catalysed by amino-acid N-acetyltransferase: UREG_02431; glutamate N-acetyltransferase / amino-acid N-acetyltransferase: UREG_04192.
2) N-Acetyl-L-glutamate <=> N-Acetyl-L-glutamate 5-phosphate. ATP + N-Acetyl-L-glutamate <=> ADP + N-Acetyl-L-glutamate 5-phosphate (R02649, EC 2.7.2.8). Catalysed by N-acetyl-gamma-glutamyl-phosphate reductase / acetylglutamate kinase: UREG_05958.
3) N-Acetyl-L-glutamate 5-phosphate <=> N-Acetyl-L-glutamate 5-semialdehyde. N-Acetyl-L-glutamate 5-semialdehyde + Orthophosphate + NADP+ <=> N-Acetyl-L-glutamate 5-phosphate + NADPH + H+ (R03443, EC 1.2.1.38). Catalysed by N-acetyl-gamma-glutamyl-phosphate reductase / acetylglutamate kinase: UREG_05958.
4) N-Acetyl-L-glutamate 5-semialdehyde <=> N-Acetylornithine. N-Acetylornithine + 2-Oxoglutarate <=> N-Acetyl-L-glutamate 5-semialdehyde + L-Glutamate (R02283, EC 2.6.1.11). Catalysed by acetylornithine aminotransferase: UREG_06414.
5) N-Acetylornithine <=> L-Ornithine. N-Acetylornithine + H2O <=> Acetate + L-Ornithine (R00669, EC 3.5.1.16). Catalysed by acetylornithine deacetylase: UREG_07869. Alternatively: N-Acetylornithine + L-Glutamate <=> L-Ornithine + N-Acetyl-L-glutamate (R02282, EC 2.3.1.35). Catalysed by glutamate N-acetyltransferase / amino-acid N-acetyltransferase: UREG_04192.

## Glyoxylate cycle (module M00012, complete in this genome)
1) Acetyl-CoA + Oxaloacetate <=> Citrate. Reaction R00351 (UREG_03582, UREG_04090), as in step 1 of module M00010.
2) Citrate <=> cis-Aconitate. Reaction R01325 (UREG_05439), as in step 2 of module M00010.
3) cis-Aconitate <=> Isocitrate. Reaction R01900 (UREG_05439), as in step 2 of module M00010.
4) Isocitrate <=> Glyoxylate. Isocitrate <=> Succinate + Glyoxylate (R00479, EC 4.1.3.1). Catalysed by isocitrate/methylisocitrate lyase: UREG_03573, UREG_06912.
5) Acetyl-CoA + Glyoxylate <=> (S)-Malate. (S)-Malate + CoA <=> Acetyl-CoA + H2O + Glyoxylate (R00472, EC 2.3.3.9). Catalysed by malate synthase: UREG_03588.
6) (S)-Malate <=> Oxaloacetate. (S)-Malate + NAD+ <=> Oxaloacetate + NADH + H+ (R00342, EC 1.1.1.37). Catalysed by malate dehydrogenase: UREG_03159, UREG_06260.

## Malonate semialdehyde pathway, propanoyl-CoA => acetyl-CoA (module M00013, complete in this genome)
1) Propanoyl-CoA <=> Propenoyl-CoA. Propanoyl-CoA + Oxygen <=> Propenoyl-CoA + Hydrogen peroxide (R12356, EC 1.3.3.6). Catalysed by acyl-CoA oxidase: UREG_01105, UREG_05801, UREG_06826, UREG_06827.
2) Propenoyl-CoA <=> 3-Hydroxypropionyl-CoA. 3-Hydroxypropionyl-CoA <=> Propenoyl-CoA + H2O (R03045, EC 4.2.1.17, 4.2.1.-). Catalysed by enoyl-CoA hydratase: UREG_01583; multifunctional beta-oxidation protein: UREG_02677.
3) 3-Hydroxypropionyl-CoA <=> 3-Hydroxypropanoate. 3-Hydroxypropanoate + CoA <=> 3-Hydroxypropionyl-CoA + H2O (R03158, EC 3.1.2.4). Catalysed by 3-hydroxyisobutyryl-CoA hydrolase: UREG_05014.
4) 3-Hydroxypropanoate <=> 3-Oxopropanoate. 3-Hydroxypropanoate + NAD+ <=> 3-Oxopropanoate + NADH + H+ (R01608, EC 1.1.1.59). Catalysed by 3-hydroxyisobutyrate/3-hydroxypropionate dehydrogenase: UREG_00163, UREG_03280.
5) 3-Oxopropanoate <=> Acetyl-CoA. 3-Oxopropanoate + CoA + NAD+ <=> Acetyl-CoA + CO2 + NADH + H+ (R00705, EC 1.2.1.18, 1.2.1.27). Catalysed by malonate-semialdehyde dehydrogenase (acetylating) / methylmalonate-semialdehyde dehydrogenase: UREG_00620. Alternatively: 3-Oxopropanoate + CoA + NADP+ <=> Acetyl-CoA + CO2 + NADPH + H+ (R00706, EC 1.2.1.18). Catalysed by malonate-semialdehyde dehydrogenase (acetylating) / methylmalonate-semialdehyde dehydrogenase: UREG_00620.

## Pyrimidine deoxyribonucleotide biosynthesis, UDP => dTTP (module M00938, complete in this genome)
1) UDP <=> dUDP. Reaction R02018 (UREG_06803, UREG_04965), as in step 7 of module M00053.
2) dUDP <=> dUTP. Reaction R02331 (UREG_03878), as in step 8 of module M00053.
3) dUTP <=> dUMP. dUTP + H2O <=> dUMP + Diphosphate (R02100, EC 3.6.1.23). Catalysed by dUTP diphosphatase: UREG_06723.
4) dUMP <=> dTMP. dUMP + 5,10-Methylenetetrahydrofolate <=> Dihydrofolate + dTMP (R02101, EC 2.1.1.45). Catalysed by thymidylate synthase: UREG_02640.
5) dTMP <=> dTDP. ATP + dTMP <=> ADP + dTDP (R02094, EC 2.7.4.9). Catalysed by dTMP kinase: UREG_03883.
6) dTDP <=> dTTP. ATP + dTDP <=> ADP + dTTP (R02093, EC 2.7.4.6). Catalysed by nucleoside-diphosphate kinase: UREG_03878.

## Guanine ribonucleotide biosynthesis, IMP => GDP,GTP (module M00050, complete in this genome)
1) IMP <=> Xanthosine 5'-phosphate. IMP + NAD+ + H2O <=> Xanthosine 5'-phosphate + NADH + H+ (R01130, EC 1.1.1.205). Catalysed by IMP dehydrogenase: UREG_01716.
2) Xanthosine 5'-phosphate <=> GMP. ATP + Xanthosine 5'-phosphate + Ammonia <=> AMP + Diphosphate + GMP (R01230, EC 6.3.5.2). Catalysed by GMP synthase (glutamine-hydrolysing): UREG_04747. Alternatively: ATP + Xanthosine 5'-phosphate + L-Glutamine + H2O <=> AMP + Diphosphate + GMP + L-Glutamate (R01231, EC 6.3.5.2). Catalysed by GMP synthase (glutamine-hydrolysing): UREG_04747.
3) GMP <=> GDP. ATP + GMP <=> ADP + GDP (R00332, EC 2.7.4.8). Catalysed by guanylate kinase: UREG_05709.
4) GDP <=> GTP. ATP + GDP <=> ADP + GTP (R00330, EC 2.7.4.6). Catalysed by nucleoside-diphosphate kinase: UREG_03878.

## Pyrimidine ribonucleotide biosynthesis, UMP => UDP/UTP,CDP/CTP (module M00052, complete in this genome)
1) UMP <=> UDP. ATP + UMP <=> ADP + UDP (R00158, EC 2.7.4.14). Catalysed by UMP-CMP kinase: UREG_07786.
2) UDP <=> UTP. ATP + UDP <=> ADP + UTP (R00156, EC 2.7.4.6). Catalysed by nucleoside-diphosphate kinase: UREG_03878.
3) UTP <=> CTP. ATP + UTP + Ammonia <=> ADP + Orthophosphate + CTP (R00571, EC 6.3.4.2). Catalysed by CTP synthase: UREG_06218. Alternatively: ATP + UTP + L-Glutamine + H2O <=> ADP + Orthophosphate + CTP + L-Glutamate (R00573, EC 6.3.4.2). Catalysed by CTP synthase: UREG_06218.
4) CTP <=> CDP. ATP + CDP <=> ADP + CTP (R00570, EC 2.7.4.6). Catalysed by nucleoside-diphosphate kinase: UREG_03878.

## C1-unit interconversion, eukaryotes (module M00141, complete in this genome)
1) Tetrahydrofolate <=> 5,10-Methylenetetrahydrofolate. 5,10-Methylenetetrahydrofolate + Glycine + H2O <=> Tetrahydrofolate + L-Serine (R00945, EC 2.1.2.1). Catalysed by glycine hydroxymethyltransferase: UREG_00878, UREG_06833.
2) 5,10-Methylenetetrahydrofolate <=> 5,10-Methenyltetrahydrofolate. 5,10-Methylenetetrahydrofolate + NADP+ <=> 5,10-Methenyltetrahydrofolate + NADPH (R01220, EC 1.5.1.5). Catalysed by methylenetetrahydrofolate dehydrogenase (NADP+) / methenyltetrahydrofolate cyclohydrolase / formyltetrahydrofolate synthetase: UREG_07615. Alternatively: 5,10-Methylenetetrahydrofolate + NAD+ <=> 5,10-Methenyltetrahydrofolate + NADH (R01218, EC 1.5.1.15). Catalysed by methylenetetrahydrofolate dehydrogenase (NAD+): UREG_01565.
3) 5,10-Methenyltetrahydrofolate <=> 10-Formyltetrahydrofolate. 5,10-Methenyltetrahydrofolate + H2O <=> 10-Formyltetrahydrofolate + H+ (R01655, EC 3.5.4.9). Catalysed by methylenetetrahydrofolate dehydrogenase (NADP+) / methenyltetrahydrofolate cyclohydrolase / formyltetrahydrofolate synthetase: UREG_07615.
4) 10-Formyltetrahydrofolate <=> Tetrahydrofolate. Tetrahydrofolate + Formate + ATP <=> ADP + Orthophosphate + 10-Formyltetrahydrofolate (R00943, EC 6.3.4.3). Catalysed by methylenetetrahydrofolate dehydrogenase (NADP+) / methenyltetrahydrofolate cyclohydrolase / formyltetrahydrofolate synthetase: UREG_07615.

## Tyrosine degradation, tyrosine => homogentisate (module M00044, complete in this genome)
1) L-Tyrosine <=> 3-(4-Hydroxyphenyl)pyruvate. L-Tyrosine + 2-Oxoglutarate <=> 3-(4-Hydroxyphenyl)pyruvate + L-Glutamate (R00734, EC 2.6.1.1, 2.6.1.5, 2.6.1.57, 2.6.1.9). Catalysed by histidinol-phosphate aminotransferase: UREG_07190; aromatic amino acid aminotransferase I / 2-aminoadipate transaminase: UREG_01826; aspartate aminotransferase, cytoplasmic: UREG_01031, UREG_02186; aspartate aminotransferase, mitochondrial: UREG_05144.
2) 3-(4-Hydroxyphenyl)pyruvate <=> Homogentisate. 3-(4-Hydroxyphenyl)pyruvate + Oxygen <=> Homogentisate + CO2 (R02521, EC 1.13.11.27). Catalysed by 4-hydroxyphenylpyruvate dioxygenase: UREG_01236, UREG_05130.
3) Homogentisate <=> 4-Maleylacetoacetate. Homogentisate + Oxygen <=> 4-Maleylacetoacetate (R02519, EC 1.13.11.5). Catalysed by homogentisate 1,2-dioxygenase: UREG_01238.
4) 4-Maleylacetoacetate <=> 4-Fumarylacetoacetate (R03181, EC 5.2.1.2). Catalysed by maleylacetoacetate isomerase: UREG_01240.
5) 4-Fumarylacetoacetate <=> Acetoacetate + Fumarate. Acetoacetate + Fumarate <=> 4-Fumarylacetoacetate + H2O (R01364, EC 3.7.1.2). Catalysed by fumarylacetoacetase: UREG_01239.

## Biotin biosynthesis, pimeloyl-ACP/CoA => biotin (module M00123, complete in this genome)
1) Pimeloyl-[acyl-carrier protein] <=> 8-Amino-7-oxononanoate. Pimeloyl-[acyl-carrier protein] + L-Alanine <=> 8-Amino-7-oxononanoate + Acyl-carrier protein + CO2 (R10124, EC 2.3.1.47). Catalysed by 8-amino-7-oxononanoate synthase: UREG_01245.
2) New starting compound: Pimeloyl-CoA <=> 8-Amino-7-oxononanoate. Pimeloyl-CoA + L-Alanine <=> 8-Amino-7-oxononanoate + CoA + CO2 (R03210, EC 2.3.1.47). Catalysed by 8-amino-7-oxononanoate synthase: UREG_01245.
3) 8-Amino-7-oxononanoate <=> 7,8-Diaminononanoate. S-Adenosyl-L-methionine + 8-Amino-7-oxononanoate <=> S-Adenosyl-4-methylthio-2-oxobutanoate + 7,8-Diaminononanoate (R03231, EC 2.6.1.62). Catalysed by bifunctional dethiobiotin synthetase / spermidine---8-amino-7-oxononanoate transaminase: UREG_01244.
4) 7,8-Diaminononanoate <=> Dethiobiotin. ATP + 7,8-Diaminononanoate + CO2 <=> ADP + Orthophosphate + Dethiobiotin (R03182, EC 6.3.3.3). Catalysed by bifunctional dethiobiotin synthetase / spermidine---8-amino-7-oxononanoate transaminase: UREG_01244.
5) Dethiobiotin <=> Biotin. Dethiobiotin + Sulfur donor + 2 S-Adenosyl-L-methionine + 2 e- + 2 H+ <=> Biotin + 2 L-Methionine + 2 5'-Deoxyadenosine (R01078, EC 2.8.1.6). Catalysed by biotin synthase: UREG_01243.

## Sphingosine biosynthesis (module M00099, complete in this genome)
1) Palmitoyl-CoA <=> 3-Dehydrosphinganine. Palmitoyl-CoA + L-Serine <=> 3-Dehydrosphinganine + CoA + CO2 (R01281, EC 2.3.1.50). Catalysed by serine palmitoyltransferase: UREG_03331, UREG_05462.
2) 3-Dehydrosphinganine <=> Sphinganine. Sphinganine + NADP+ <=> 3-Dehydrosphinganine + NADPH + H+ (R02978, EC 1.1.1.102). Catalysed by 3-dehydrosphinganine reductase: UREG_05895.
3) Sphinganine <=> Dihydroceramide. Acyl-CoA + Sphinganine <=> CoA + Dihydroceramide (R06517, EC 2.3.1.297). Catalysed by very-long-chain ceramide synthase: UREG_04929, UREG_05623.
4) Dihydroceramide <=> N-Acylsphingosine. Dihydroceramide + 2 Ferrocytochrome b5 + Oxygen + 2 H+ <=> N-Acylsphingosine + 2 Ferricytochrome b5 + 2 H2O (R06519, EC 1.14.19.17). Catalysed by sphingolipid 4-desaturase/C4-monooxygenase: UREG_05566.
5) N-Acylsphingosine <=> Sphingosine. N-Acylsphingosine + H2O <=> Fatty acid + Sphingosine (R01494, EC 3.5.1.23). Catalysed by neutral ceramidase: UREG_01979.

## N-glycan precursor trimming (module M00073, complete in this genome)
1) (Glc)3 (GlcNAc)2 (Man)9 (Asn)1 <=> (Glc)2 (GlcNAc)2 (Man)9 (Asn)1. H2O + G00009 <=> beta-D-Glucose + G00171 (R05979, EC 3.2.1.106). Catalysed by mannosyl-oligosaccharide glucosidase: UREG_03540.
2) (Glc)2 (GlcNAc)2 (Man)9 (Asn)1 <=> (Glc)1 (GlcNAc)2 (Man)9 (Asn)1. H2O + G00171 <=> D-Glucose + G00010 (R05980, EC 3.2.1.207). Catalysed by mannosyl-oligosaccharide alpha-1,3-glucosidase: UREG_03877.
3) (Glc)1 (GlcNAc)2 (Man)9 (Asn)1 <=> (GlcNAc)2 (Man)9 (Asn)1. H2O + G00010 <=> D-Glucose + G00011 (R05981, EC 3.2.1.207). Catalysed by mannosyl-oligosaccharide alpha-1,3-glucosidase: UREG_03877.
4) (GlcNAc)2 (Man)9 (Asn)1 <=> (GlcNAc)2 (Man)8 (Asn)1. H2O + G00011 <=> D-Mannose + G10694 (R06722, EC 3.2.1.209). Catalysed by endoplasmic reticulum Man9GlcNAc2 1,2-alpha-mannosidase: UREG_07868.
5) (GlcNAc)2 (Man)8 (Asn)1 <=> (GlcNAc)2 (Man)5 (Asn)1. G10694 + 3 H2O <=> G00012 + 3 D-Mannose (R12479, EC 3.2.1.113). Catalysed by mannosyl-oligosaccharide alpha-1,2-mannosidase: UREG_04850, UREG_04973, UREG_05468, UREG_07143.

## GABA (gamma-Aminobutyrate) shunt (module M00027, complete in this genome)
1) L-Glutamate <=> 4-Aminobutanoate. L-Glutamate <=> 4-Aminobutanoate + CO2 (R00261, EC 4.1.1.15). Catalysed by glutamate decarboxylase: UREG_03016, UREG_06007, UREG_07483.
2) 4-Aminobutanoate <=> Succinate semialdehyde. 4-Aminobutanoate + 2-Oxoglutarate <=> Succinate semialdehyde + L-Glutamate (R01648, EC 2.6.1.19). Catalysed by 4-aminobutyrate aminotransferase / (S)-3-amino-2-methylpropionate transaminase: UREG_04369.
3) Succinate semialdehyde <=> Succinate. Succinate semialdehyde + NAD+ + H2O <=> Succinate + NADH + H+ (R00713, EC 1.2.1.16). Catalysed by succinate-semialdehyde dehydrogenase / glutarate-semialdehyde dehydrogenase: UREG_01846, UREG_02742. Alternatively: Succinate semialdehyde + NADP+ + H2O <=> Succinate + NADPH + H+ (R00714, EC 1.2.1.16, 1.2.1.79). Catalysed by succinate-semialdehyde dehydrogenase / glutarate-semialdehyde dehydrogenase: UREG_01846, UREG_02742.

## Methionine degradation (module M00035, complete in this genome)
1) L-Methionine <=> S-Adenosyl-L-methionine. Orthophosphate + Diphosphate + S-Adenosyl-L-methionine <=> ATP + L-Methionine + H2O (R00177, EC 2.5.1.6). Catalysed by S-adenosylmethionine synthetase: UREG_03398.
2) S-Adenosyl-L-methionine <=> S-Adenosyl-L-homocysteine. S-Adenosyl-L-methionine + DNA cytosine <=> S-Adenosyl-L-homocysteine + 5-Methylcytosine in DNA (R04858, EC 2.1.1.37). Catalysed by DNA (cytosine-5)-methyltransferase 1: UREG_03572, UREG_05465.
3) S-Adenosyl-L-homocysteine <=> L-Homocysteine. S-Adenosyl-L-homocysteine + H2O <=> Adenosine + L-Homocysteine (R00192, EC 3.13.2.1). Catalysed by adenosylhomocysteinase: UREG_03427.
4) L-Serine + L-Homocysteine <=> L-Cystathionine. L-Serine + L-Homocysteine <=> L-Cystathionine + H2O (R01290, EC 4.2.1.22). Catalysed by cystathionine beta-synthase: UREG_00902.

## Adenine ribonucleotide biosynthesis, IMP => ADP,ATP (module M00049, complete in this genome)
1) IMP <=> N6-(1,2-Dicarboxyethyl)-AMP. GTP + IMP + L-Aspartate <=> GDP + Orthophosphate + N6-(1,2-Dicarboxyethyl)-AMP (R01135, EC 6.3.4.4). Catalysed by adenylosuccinate synthase: UREG_07165.
2) N6-(1,2-Dicarboxyethyl)-AMP <=> AMP. N6-(1,2-Dicarboxyethyl)-AMP <=> Fumarate + AMP (R01083, EC 4.3.2.2). Catalysed by adenylosuccinate lyase: UREG_05627.
3) AMP => ADP. ATP + AMP <=> 2 ADP (R00127, EC 2.7.4.3). Catalysed by adenylate kinase: UREG_03201; adenylate kinase: UREG_04037. Alternatively: Nucleoside triphosphate + AMP <=> NDP + ADP (R00333, EC 2.7.4.10). Catalysed by nucleoside-triphosphate--adenylate kinase: UREG_06705.
4) ADP <=> ATP. ATP + NDP <=> ADP + Nucleoside triphosphate (R00331, EC 2.7.4.6). Catalysed by nucleoside-diphosphate kinase: UREG_03878.

## Assimilatory sulfate reduction, sulfate => H2S (module M00176, complete in this genome)
1) Sulfate <=> Adenylyl sulfate. ATP + Sulfate <=> Diphosphate + Adenylyl sulfate (R00529, EC 2.7.7.4). Catalysed by sulfate adenylyltransferase: UREG_00498.
2) Adenylyl sulfate <=> 3'-Phosphoadenylyl sulfate. ATP + Adenylyl sulfate <=> ADP + 3'-Phosphoadenylyl sulfate (R00509, EC 2.7.1.25). Catalysed by adenylylsulfate kinase: UREG_05930.
3) 3'-Phosphoadenylyl sulfate <=> Sulfite. Thioredoxin + 3'-Phosphoadenylyl sulfate <=> Thioredoxin disulfide + Sulfite + Adenosine 3',5'-bisphosphate (R02021, EC 1.8.4.8). Catalysed by phosphoadenosine phosphosulfate reductase: UREG_00499.
4) Sulfite <=> Hydrogen sulfide. Hydrogen sulfide + 3 NADP+ + 3 H2O <=> Sulfite + 3 NADPH + 3 H+ (R00858, EC 1.8.1.2). Catalysed by sulfite reductase (NADPH) flavoprotein alpha-component: UREG_01259; sulfite reductase (NADPH) hemoprotein beta-component: UREG_00347.

## Glycine cleavage system (module M00621, complete in this genome)
1) Glycine + Lipoylprotein <=> [Protein]-S8-aminomethyldihydrolipoyllysine + CO2 (R03425, EC 1.4.4.2). Catalysed by glycine cleavage system P protein (glycine dehydrogenase): UREG_02524.
2) [Protein]-S8-aminomethyldihydrolipoyllysine + Tetrahydrofolate <=> Dihydrolipoylprotein + 5,10-Methylenetetrahydrofolate + Ammonia (R04125, EC 2.1.2.10). Catalysed by glycine cleavage system T protein (aminomethyltransferase): UREG_05931.
3) Dihydrolipoylprotein <=> Lipoylprotein. Dihydrolipoylprotein + NAD+ <=> Lipoylprotein + NADH + H+ (R03815, EC 1.8.1.4). Catalysed by dihydrolipoyl dehydrogenase: UREG_06178.
4) From the substrate of step 2: Glycine + Tetrahydrofolate <=> Ammonia + 5,10-Methylenetetrahydrofolate. Glycine + Tetrahydrofolate + NAD+ <=> 5,10-Methylenetetrahydrofolate + Ammonia + CO2 + NADH + H+ (R01221, EC 1.4.1.27). Catalysed by glycine cleavage system P protein (glycine dehydrogenase): UREG_02524; dihydrolipoyl dehydrogenase: UREG_06178; glycine cleavage system T protein (aminomethyltransferase): UREG_05931; glycine cleavage system H protein: UREG_03360.

## Galactose degradation, Leloir pathway, galactose => alpha-D-glucose-1P (module M00632, complete in this genome)
1) D-Galactose <=> alpha-D-Galactose (R10619, EC 5.1.3.3). Catalysed by aldose 1-epimerase: UREG_06952, UREG_07289.
2) alpha-D-Galactose <=> alpha-D-Galactose 1-phosphate. ATP + alpha-D-Galactose <=> ADP + alpha-D-Galactose 1-phosphate (R01092, EC 2.7.1.6). Catalysed by galactokinase: UREG_07362.
3) alpha-D-Galactose 1-phosphate + UDP-glucose <=> UDP-alpha-D-galactose + D-Glucose 1-phosphate. UDP-glucose + alpha-D-Galactose 1-phosphate <=> D-Glucose 1-phosphate + UDP-alpha-D-galactose (R00955, EC 2.7.7.12). Catalysed by UDPglucose--hexose-1-phosphate uridylyltransferase: UREG_02442.
4) UDP-alpha-D-galactose <=> UDP-glucose. UDP-glucose <=> UDP-alpha-D-galactose (R00291, EC 5.1.3.2). Catalysed by UDP-glucose 4-epimerase: UREG_00714.

## Fatty acid biosynthesis, initiation (module M00082, complete in this genome)
1) Acetyl-CoA <=> Malonyl-CoA. ATP + Acetyl-CoA + HCO3- <=> ADP + Orthophosphate + Malonyl-CoA (R00742, EC 6.4.1.2). Catalysed by acetyl-CoA carboxylase / biotin carboxylase 1: UREG_00789.
2) Malonyl-CoA <=> Malonyl-[acyl-carrier protein]. Malonyl-CoA + Acyl-carrier protein <=> CoA + Malonyl-[acyl-carrier protein] (R01626, EC 2.3.1.86). Catalysed by fatty acid synthase subunit beta, fungi type: UREG_02554, UREG_04458.
